Miscellaneous in Enterobacter cloacae subsp cloacae ATCC 13047
Subsystem of AGORA2 Enterobacter cloacae subsp cloacae ATCC 13047, a genome-scale metabolic model of Enterobacter cloacae subsp cloacae ATCC 13047, version 2.01. It holds 17 reactions and 35 genes.

reaction | equation | compartment | EC | gene rule | PMID
ADP:alpha-D-aldose-1-phosphate adenylyltransferase | ADP + beta-L-Aldose 1-phosphate <-> ADP-aldose + phosphate | cytosol | - | YP_003614584.1 or YP_003614583.1 | -
Amide hydrolase | Amide + H2O <-> R total + Ammonium | cytosol | - | ECL_05031 or YP_003615502.1 | -
cyclic 2,3-diphosphoglycerate synthase | 2,3-bisphosphonato-D-glycerate(5-) + ATP + H+ <-> ADP + Cyclic 2,3-bisphospho-D-glycerate + phosphate | cytosol | - | YP_003614577.1 or ECL_04094 | -
D-Glyceraldehyde 3-phosphate phosphatase | L-arginine + Glyceraldehyde 3-phosphate <-> H+ + L-N2-(2-Carboxyethyl)arginine + phosphate | cytosol | - | YP_003615048.1 or ECL_04571 | -
Carboxylic Acid Dissociation | CO2 + H2O <-> H+ + Bicarbonate | cytosol | 4.2.1.1 | (YP_003611443.1 or ECL_02348 or ECL_00082 or ECL_00931 or YP_003610599.1) or YP_003612840.1 | -
Aminoacyl-tRNA Aminoacylhydrolase | N-Substituted-Aminoacyl-tRNA + H2O -> N-Substituted-Amino-Acid + tRNA | cytosol | 3.1.1.29 | ECL_01553 or ECL_04974 | -
GTP:5-Hydroxy-L-Lysine O-Phosphotransferase | GTP + erythro-5-hydroxy-L-lysinium(1+) <-> 5-phosphonooxy-L-lysine + GDP | cytosol | 2.7.1.81 | YP_003614273.1 | -
2-Oxo-acid carboxy-lyase | 2-Oxocarboxylate + H+ <-> Aldehyde + CO2 | cytosol | - | ECL_03728 | -
primary_alcohol:NAD+ oxidoreductase | Primary alcohol + NAD+ <-> Aldehyde + H+ + NADH | cytosol | - | ECL_01908 or YP_003615075.1 or YP_003611315.1 or YP_003615113.1 or ECL_00006 or ECL_01998 or YP_003612411.1 or YP_003612368.1 or ECL_04598 or ECL_01635 | -
alcohol:NAD+ oxidoreductase | 2-Hydroxymethylnaphthalene + NAD+ <-> 2-Naphthaldehyde + H+ + NADH | cytosol | - | YP_003615075.1 or YP_003611315.1 or ECL_01908 or ECL_04598 or YP_003612368.1 or ECL_01635 or ECL_01998 or YP_003612411.1 or ECL_00006 or YP_003615113.1 | -
alcohol:NAD+ oxidoreductase | 1-Hydroxymethylnaphthalene + NAD+ <-> 1-Naphthaldehyde + H+ + NADH | cytosol | - | ECL_01908 or YP_003615075.1 or YP_003611315.1 or ECL_00006 or YP_003615113.1 or ECL_04598 or YP_003612368.1 or ECL_01635 or ECL_01998 or YP_003612411.1 | -
NAD+:peptide-diphthamide N-(ADP-D-ribosyl)transferase | NAD+ + Peptide diphthamide <-> H+ + Nicotinamide + Peptide N-(ADP-D-ribosyl)diphthamide | cytosol | - | ECL_00794 or YP_003611307.1 | -
[Acetyl-CoA carboxylase] phosphate phosphohydrolase | [Acetyl-CoA carboxylase] phosphate + H2O <-> [Acetyl-CoA carboxylase] + H+ + phosphate | cytosol | - | YP_003611533.1 | -
Peroxidase (Multiple Substrates) | Hydrogen peroxide + methanol -> formaldehyde + 2 H2O | cytosol | 1.11.1.21, 1.11.1.6, 1.11.1.7 | (ECL_05036 or ECL_02433) or ECL_05036 | -
Secondary_alcohol:NAD+ oxidoreductase | Secondary alcohol + NAD+ <-> H+ + Ketone + NADH | cytosol | - | ECL_01908 or YP_003615075.1 or YP_003611315.1 or YP_003615113.1 or ECL_00006 or ECL_01998 or YP_003612411.1 or ECL_04598 or YP_003612368.1 or ECL_01635 | -
S-Adenosyl-L-Methionine:2- (3-Carboxy-3-Aminopropyl)-L-Histidine Methyltransferase | Peptide-2-[3-Carboxy-3-(Methylammonio)Propyl]-L-Histidine + S-Adenosyl-L-homocysteine + H+ <-> Peptide-2-(3-Carboxy-3-Aminopropyl)-L-Histidine + S-Adenosyl-L-methionine | cytosol | 2.1.1.98 | ECL_01029 | -
S-Adenosyl-L-methionine:tRNA (guanine-N1-)-methyltransferase | tRNA-Guanine + S-Adenosyl-L-methionine <-> S-Adenosyl-L-homocysteine + 4 H+ + tRNA containing N1-methylguanine | cytosol | - | YP_003615494.1 | -

Genes: YP_003614584.1, YP_003614583.1, ECL_05031, YP_003615502.1, YP_003614577.1, ECL_04094, YP_003615048.1, ECL_04571, YP_003611443.1, ECL_02348, ECL_00082, ECL_00931, YP_003610599.1, YP_003612840.1, ECL_01553, ECL_04974, ECL_01029, YP_003614273.1, ECL_03728, YP_003615075.1, YP_003611315.1, ECL_01908, ECL_04598, YP_003612368.1, ECL_01635, ECL_01998, YP_003612411.1, ECL_00006, YP_003615113.1, ECL_00794, YP_003611307.1, YP_003611533.1, ECL_05036, ECL_02433, YP_003615494.1